AGORA2 Escherichia coli KTE144: Sphingolipid metabolism
Organism: Escherichia coli KTE144
13 reactions and 8 genes.

- N-Acetyl-D-galactosaminyl-1,4-beta-N-acetylneuraminyl-2,3-alpha-D- galactosyl-1,4-beta-D-glucosylceramide + H2O <-> N-acetylneuraminate + GA2 in the cytosol. N-Acetyl-D-galactosaminyl-(N-acetylneuraminyl)-D-galactosyl-D-glucosylceramide Hydrolase, encoded by WP_000871512.1.
- beta-D-Galactosyl-1,4-beta-D-glucosylceramide + N-acetylneuraminate <-> alpha-N-acetylneuraminosyl-(2->3)-beta-D-galactosyl-(1->4)-beta-D-glucosylceramide(1-) + H2O in the cytosol. (N-Acetylneuraminyl)-D-galactosyl-D-glucosylceramide hydrolase, encoded by WP_000871512.1.
- beta-D-Galactosyl-1,4-beta-D-glucosylceramide + H2O <-> D-Galactose + D-glucosyl-N-acylsphingosine in the cytosol. beta-D-Galactosyl-1,4-beta-D-glucosylceramide galactohydrolase, encoded by WP_001599444.1 or A1YY_RS21555.
- beta-D-Galactosyl-1,4-beta-D-glucosylceramide + H2O <-> beta D-Galactose + D-glucosyl-N-acylsphingosine in the cytosol. beta-D-Galactosyl-1,4-beta-D-glucosylceramide galactohydrolase, encoded by A1YY_RS21555 or WP_001599444.1.
- ceramide 1-phosphate(2-) + H2O -> N-acylsphingosine + phosphate in the cytosol. Phosphatidate Phosphatase (EC 3.1.3.4), encoded by WP_001309561.1.
- N-acylsphingosine + Phosphatidylcholine -> diglyceride + sphingomyelin betaine in the cytosol. Sphingomyelin Synthase (Homo Sapiens), encoded by WP_000461657.1.
- H2O + sphingomyelin betaine -> choline phosphate(1-) + N-acylsphingosine + H+ in the cytosol. Sphingomyelin Phosphodiesterase (EC 3.1.4.12), encoded by A1YY_RS02020.
- Phosphodimethylethanolamine + S-Adenosyl-L-methionine <-> S-Adenosyl-L-homocysteine + choline phosphate(1-) in the cytosol. S-Adenosyl-L-Methionine:Phosphodimethylethanolamine N-Methyltransferase (EC 2.1.1.103), encoded by WP_001600756.1.
- N-methylethanolaminium phosphate(1-) + S-Adenosyl-L-methionine <-> Phosphodimethylethanolamine + S-Adenosyl-L-homocysteine + 2 H+ in the cytosol. S-Adenosyl-L-Methionine:Methylethanolamine Phosphate N-Methyltransferase (EC 2.1.1.103), encoded by WP_001600756.1.
- H2O + sphingosine 1-phosphate(1-) -> phosphate + sphingosine(1+) in the cytosol. Phosphatidate Phosphatase (EC 3.1.3.4), encoded by WP_001309561.1.
- N-acetylneuraminosyl-D-galactosyl-N-acetyl-D-galactosaminyl-(N-acetylneuraminosyl)-D-galactosyl-D-glucosylceramide dianion + H2O -> N-acetylneuraminate + ganglioside GM1 in the cytosol. Sialidase, Cytosol (Neu2), encoded by WP_000871512.1.
- H+ + Palmitoyl-CoA (n-C16:0CoA) + L-serine -> (2S)-1-hydroxy-3-oxooctadecan-2-aminium + CO2 + CoA in the cytosol. Serine C-Palmitoyltransferase (EC 2.3.1.50), encoded by WP_000184841.1.
- H2O + (2S,3R)-2-azaniumyl-3-hydroxyoctadecyl phosphate -> phosphate + sphinganine(1+) in the cytosol. 3-Sn-Phosphatidate Phosphohydrolase Sphingolipid Metabolism (EC 3.1.3.4), encoded by WP_001309561.1.

Genes: WP_000871512.1, WP_001599444.1, A1YY_RS21555, WP_001309561.1, A1YY_RS02020, WP_000184841.1, WP_000461657.1, WP_001600756.1